One subsystem of Gut microbiome atlas model msp_0140, a genome-scale metabolic model of Klebsiella oxytoca (metagenomic species pangenome msp_0140): 3 reactions.
The model file names no subsystems; reactions are grouped by the subsystem or pathway that their identifiers have in BiGG, VMH, KEGG or MetaCyc, so a group may be only a fragment of its pathway.

1. D-Fructose 6-phosphate:D-glyceraldehyde-3-phosphate glycolaldehyde, EC 2.2.1.1
   D-fructose-6-phosphate + Glyceraldehyde3-phosphate <=> D-Xylulose5-phosphate + D-Erythrose4-phosphate  (cytosol)

2. Sedoheptulose 1,7-bisphosphate D-glyceraldehyde-3-phosphate-lyase, EC 4.1.2.13
   Sedoheptulose 1,7-bisphosphate <=> Glycerone-phosphate + D-Erythrose4-phosphate  (cytosol)

3. ATP:sedoheptulose 7-phosphate, EC 2.7.1.14
   ATP + Volemulose => ADP + Sedoheptulose7-phosphate  (cytosol)

Subsystem: Carbon fixation in photosynthetic organisms